Cardiolipin Biosynthesis CL(i-12:0/a-25:0/i-16:0/i-20:0)[rac] (SMP0426323)

Organism: Mus musculus
Category: Metabolite Pathway / Metabolic

Summary:
Cardiolipin (CL) is an important component of the inner mitochondrial membrane where it constitutes about 20% of the total lipid composition. It is essential for the optimal function of numerous enzymes that are involved in mitochondrial energy metabolism (Wikipedia). Cardiolipin biosynthesis occurs mainly in the mitochondria, but there also exists an alternative synthesis route for CDP-diacylglycerol that takes place in the endoplasmic reticulum. This second route may supplement this pathway. All membrane-localized enzymes are coloured dark green in the image. First, dihydroxyacetone phosphate (or glycerone phosphate) from glycolysis is used by the cytosolic enzyme glycerol-3-phosphate dehydrogenase [NAD(+)] to synthesize sn-glycerol 3-phosphate. Second, the mitochondrial outer membrane enzyme glycerol-3-phosphate acyltransferase esterifies an acyl-group to the sn-1 position of sn-glycerol 3-phosphate to form 1-acyl-sn-glycerol 3-phosphate (lysophosphatidic acid or LPA). Third, the enzyme 1-acyl-sn-glycerol-3-phosphate acyltransferase converts LPA into phosphatidic acid (PA or 1,2-diacyl-sn-glycerol 3-phosphate) by esterifying an acyl-group to the sn-2 position of the glycerol backbone. PA is then transferred to the inner mitochondrial membrane to continue cardiolipin synthesis. Fourth, magnesium-dependent phosphatidate cytidylyltransferase catalyzes the conversion of PA into CDP-diacylglycerol. Fifth, CDP-diacylglycerol--glycerol-3-phosphate 3-phosphatidyltransferase synthesizes phosphatidylglycerophosphate (PGP). Sixth, phosphatidylglycerophosphatase and protein-tyrosine phosphatase dephosphorylates PGP to form phosphatidylglycerol (PG). Last, cardiolipin synthase catalyzes the synthesis of cardiolipin by transferring a phosphatidyl group from a second CDP-diacylglycerol to PG. It requires a divalent metal cation cofactor.

Reactions among these elements:
1. Dihydroxyacetone phosphate + NADH => Glycerol 3-phosphate + NAD; enzyme: Glycerol-3-phosphate dehydrogenase [NAD(+)], cytoplasmic (Gpd1)
2. Isododecanoyl-CoA + Glycerol 3-phosphate => Coenzyme A + LysoPA(i-12:0/0:0); enzyme: Glycerol-3-phosphate acyltransferase
3. LysoPA(i-12:0/0:0) + Anteisopentacosanoyl-CoA => PA(i-12:0/a-25:0) + Coenzyme A; enzyme: 1-Acyl-sn-glycerol-3-phosphate acyltransferase epsilon
4. Cytidine triphosphate + PA(i-12:0/a-25:0) => Pyrophosphate + CDP-DG(i-12:0/a-25:0); enzyme: Phosphatidate cytidylyltransferase 2
5. CDP-DG(i-12:0/a-25:0) + Glycerol 3-phosphate => PGP(i-12:0/a-25:0) + Cytidine monophosphate; enzyme: CDP-diacylglycerol--glycerol-3-phosphate 3-phosphatidyltransferase, mitochondrial

Proteins:
Glycerol-3-phosphate dehydrogenase [NAD(+)], cytoplasmic (Gpd1, P13707); Glycerol-3-phosphate dehydrogenase [NAD(+)], cytoplasmic (Gpd1, Q5DTS5); 1-Acyl-sn-glycerol-3-phosphate acyltransferase epsilon (Agpat5, Q9D1E8); 1-acyl-sn-glycerol-3-phosphate acyltransferase epsilon (Agpat5, Q8CGN6); Phosphatidate cytidylyltransferase 2 (Cds2, Q99L43); Phosphatidate cytidylyltransferase 2 (Cds2, Q6NSU1); CDP-diacylglycerol--glycerol-3-phosphate 3-phosphatidyltransferase, mitochondrial (Pgs1, Q8BHF7); CDP-diacylglycerol--glycerol-3-phosphate 3-phosphatidyltransferase, mitochondrial (Pgs1, Q8R4R7); Phosphatidylglycerophosphatase and protein-tyrosine phosphatase 1 (Ptpmt1, Q66GT5); Phosphatidylglycerophosphatase and protein-tyrosine phosphatase 1 (Ptpmt1, Q9D622); Glycerol-3-phosphate acyltransferase; Cardiolipin synthase

Genes in the diagram:
Gpam, Crls1

Metabolites:
Anteisopentacosanoyl-CoA; CDP-DG(i-12:0/a-25:0); CDP-DG(i-16:0/i-20:0); Coenzyme A; Cytidine monophosphate; Cytidine triphosphate; Dihydroxyacetone phosphate; Glycerol 3-phosphate; Hydrogen Ion; Isododecanoyl-CoA; LysoPA(i-12:0/0:0); NAD; NADH; PA(i-12:0/a-25:0); PG(16:0/16:0); PGP(i-12:0/a-25:0); Phosphate; Pyrophosphate; Water

References:
PMID 3027100, PMID 3755721, PMID 3015943, PMID 1721057, PMID 16682971, PMID 16141072